Folate Biosynthesis | Folate Biosynthesis (Phoenix Copy) | pyrimidine conversions in Lacticaseibacillus rhamnosus GG
Subsystem of Lactobacillus_rhamnosus_GG_SEED_model (chan-csu/modelEcnLggExoMetabolomes), a genome-scale metabolic model of Lacticaseibacillus rhamnosus GG. It holds 3 reactions and 2 genes.

reaction | equation | compartment | EC | gene rule | PMID
TMDK1: ATP:thymidine 5-phosphotransferase | ATP + Thymidine => ADP + H+ + dTMP | cytosol | 2.7.1.21 | LGG_RS05620 | -
DURIK1: ATP:deoxyuridine 5-phosphotransferase | ATP + Deoxyuridine => ADP + H+ + dUMP | cytosol | 2.7.1.21 | LGG_RS05620 | -
CDC21: 5,10-Methylenetetrahydrofolate:dUMP C-methyltransferase | 5-10-Methylenetetrahydrofolate + dUMP => Dihydrofolate + dTMP | cytosol | 2.1.1.45 | LGG_RS06690 | -

Genes: LGG_RS05620, LGG_RS06690